One subsystem of Nogales2008 - Genome-scale metabolic network of Pseudomonas putida (iJN746) (ankueken/concordant_complexes), a genome-scale metabolic model of Pseudomonas putida KT2440: 3 reactions and 4 genes.
The model file names no subsystems; reactions are grouped by the subsystem or pathway that their identifiers have in BiGG, VMH, KEGG or MetaCyc, so a group may be only a fragment of its pathway.

1. Carbamate kinase, EC 2.7.2.2
   ATP + CO2 + Ammonium <=> ADP + Carbamoyl phosphate + 2 H+  (cytosol)
   Genes: PP_0999

2. glycine cleavage system, cytosol, EC 1.4.4.2, 1.8.1.4, 2.1.2.10
   CO2 + 5,10-Methylenetetrahydrofolate + NADH + Ammonium => Glycine + NAD+ + 5,6,7,8-Tetrahydrofolate  (cytosol)
   Genes: PP_0986 or PP_5194

3. carboxylic acid dissociation
   CO2 + H2O <=> carbonic acid  (cytosol)
   Genes: PP_0100

Genes: PP_0999, PP_0986, PP_5194, PP_0100

Subsystem: Nitrogen metabolism